Propanoate metabolism in Mycolicibacterium fortuitum
Subsystem of Mycobacterium_fortuitum_subsp_fortuitum_DSM_46621 (opencobra/cobratoolbox), a genome-scale metabolic model of Mycolicibacterium fortuitum. It holds 13 reactions and 79 genes.

- acetoacetate + ATP + CoA -> Acetoacetyl-CoA + AMP + Diphosphate in the cytosol. Acetoacetyl Coenzyme A:Acetate Coa-Transferase (EC 6.2.1.16), encoded by (g.25575.CDS.1435 or g.25575.CDS.5467 or g.25575.CDS.5973) or ((g.25575.CDS.4865 or g.25575.CDS.510 or g.25575.CDS.1351 or g.25575.CDS.903 or g.25575.CDS.1141 or g.25575.CDS.5330 or g.25575.CDS.5413 or g.25575.CDS.4668 or g.25575.CDS.6031 or g.25575.CDS.4097 or g.25575.CDS.5321 or g.25575.CDS.1978 or g.25575.CDS.332 or g.25575.CDS.1618 or g.25575.CDS.2174 or g.25575.CDS.2754 or g.25575.CDS.3556 or g.25575.CDS.744 or g.25575.CDS.1479 or g.25575.CDS.235 or g.25575.CDS.2846 or g.25575.CDS.1077 or g.25575.CDS.5467 or g.25575.CDS.3258 or g.25575.CDS.5973 or g.25575.CDS.4290 or g.25575.CDS.4584 or g.25575.CDS.2196 or g.25575.CDS.5507 or g.25575.CDS.1795 or g.25575.CDS.5120 or g.25575.CDS.179 or g.25575.CDS.2215 or g.25575.CDS.4094 or g.25575.CDS.5196 or g.25575.CDS.2321 or g.25575.CDS.5133 or g.25575.CDS.2879 or g.25575.CDS.684 or g.25575.CDS.3437 or g.25575.CDS.4209 or g.25575.CDS.4299 or g.25575.CDS.1094 or g.25575.CDS.2455 or g.25575.CDS.2516 or g.25575.CDS.2472 or g.25575.CDS.5415 or g.25575.CDS.1371 or g.25575.CDS.4952 or g.25575.CDS.784 or g.25575.CDS.2160 or g.25575.CDS.539 or g.25575.CDS.2797 or g.25575.CDS.4000 or g.25575.CDS.703 or g.25575.CDS.4519 or g.25575.CDS.1700 or g.25575.CDS.4333 or g.25575.CDS.1563 or g.25575.CDS.5088 or g.25575.CDS.1910 or g.25575.CDS.1107) and unknown gene).
- Succinyl-CoA <-> (R)-methylmalonyl-CoA(5-) in the cytosol. Methylmalonyl-CoA mutase, encoded by g.25575.CDS.946 or g.25575.CDS.30.
- (R)-methylmalonyl-CoA(5-) <-> (S)-methylmalonyl-CoA(5-) in the cytosol. methylmalonyl-CoA epimerase (EC 5.1.99.1), encoded by g.25575.CDS.1844 or g.25575.CDS.3785.
- (S)-methylmalonyl-CoA(5-) + pyruvate <-> Oxaloacetate + Propanoyl-CoA in the cytosol. S 2 Methyl 3 oxopropanoyl CoA pyruvate carboxyltransferase, encoded by g.25575.CDS.283.
- Malonyl-CoA + pyruvate <-> Acetyl-CoA + Oxaloacetate in the cytosol. Malonyl CoA pyruvate carboxytransferase, encoded by g.25575.CDS.283.
- H2O + Oxaloacetate + Propanoyl-CoA -> 2-methylcitrate(3-) + CoA + H+ in the cytosol. 2-Methylcitrate Synthase (EC 2.3.3.5), encoded by g.25575.CDS.232.
- 2-methylcitrate(3-) -> (Z)-but-2-ene-1,2,3-tricarboxylate + H2O in the cytosol. 2-methylcitrate dehydratase (EC 4.2.1.79), encoded by g.25575.CDS.888.
- (Z)-but-2-ene-1,2,3-tricarboxylate + H2O <-> (2S,3R)-3-hydroxybutane-1,2,3-tricarboxylate in the cytosol. 2-Methylisocitrate Dehydratase (EC 4.2.1.99), encoded by g.25575.CDS.4913.
- (2S,3R)-3-hydroxybutane-1,2,3-tricarboxylate <-> pyruvate + Succinate in the cytosol. methylisocitrate lyase (EC 4.1.3.30), encoded by g.25575.CDS.534 or g.25575.CDS.4658.
- phosphate + Propanoyl-CoA -> CoA + Propanoyl phosphate in the cytosol. Phosphate acetyltransferase (EC 2.3.1.222, 2.3.1.8), encoded by g.25575.CDS.5085.
- ADP + Propanoyl phosphate <-> ATP + propionate in the cytosol. Propionate kinase (EC 2.7.2.15), encoded by g.25575.CDS.5483.
- ATP + CoA + propionate -> ADP + phosphate + Propanoyl-CoA in the cytosol. Acetate Coenzyme A Ligase (ADP-Forming) (EC 6.2.1.13), encoded by unknown gene and (g.25575.CDS.5100 or g.25575.CDS.3621 or g.25575.CDS.4591).
- CoA + 3-oxopropanoate + NADP+ <-> H+ + Malonyl-CoA + NADPH in the cytosol. 3-Oxopropanoate:NADP+ oxidoreductase (decarboxylating, CoA-acetylating), encoded by g.25575.CDS.2894.

Genes: g.25575.CDS.1435, g.25575.CDS.5467, g.25575.CDS.5973, g.25575.CDS.4865, g.25575.CDS.510, g.25575.CDS.1351, g.25575.CDS.903, g.25575.CDS.1141, g.25575.CDS.5330, g.25575.CDS.5413, g.25575.CDS.4668, g.25575.CDS.6031, g.25575.CDS.4097, g.25575.CDS.5321, g.25575.CDS.1978, g.25575.CDS.332, g.25575.CDS.1618, g.25575.CDS.2174, g.25575.CDS.2754, g.25575.CDS.3556, g.25575.CDS.744, g.25575.CDS.1479, g.25575.CDS.235, g.25575.CDS.2846, g.25575.CDS.1077, g.25575.CDS.3258, g.25575.CDS.4290, g.25575.CDS.4584, g.25575.CDS.2196, g.25575.CDS.5507, g.25575.CDS.1795, g.25575.CDS.5120, g.25575.CDS.179, g.25575.CDS.2215, g.25575.CDS.4094, g.25575.CDS.5196, g.25575.CDS.2321, g.25575.CDS.5133, g.25575.CDS.2879, g.25575.CDS.684, g.25575.CDS.3437, g.25575.CDS.4209, g.25575.CDS.4299, g.25575.CDS.1094, g.25575.CDS.2455, g.25575.CDS.2516, g.25575.CDS.2472, g.25575.CDS.5415, g.25575.CDS.1371, g.25575.CDS.4952, g.25575.CDS.784, g.25575.CDS.2160, g.25575.CDS.539, g.25575.CDS.2797, g.25575.CDS.4000, g.25575.CDS.703, g.25575.CDS.4519, g.25575.CDS.1700, g.25575.CDS.4333, g.25575.CDS.1563, g.25575.CDS.5088, g.25575.CDS.1910, g.25575.CDS.1107, g.25575.CDS.5100, g.25575.CDS.3621, g.25575.CDS.4591, g.25575.CDS.283, g.25575.CDS.888, g.25575.CDS.534, g.25575.CDS.4658, g.25575.CDS.232, g.25575.CDS.4913, g.25575.CDS.1844, g.25575.CDS.3785, g.25575.CDS.946, g.25575.CDS.30, g.25575.CDS.2894, g.25575.CDS.5483, g.25575.CDS.5085